One subsystem of Gut microbiome atlas model msp_0144, a genome-scale metabolic model of [Clostridium] sp. CAG:138 (metagenomic species pangenome msp_0144): 18 reactions.
The model file names no subsystems; reactions are grouped by the subsystem or pathway that their identifiers have in BiGG, VMH, KEGG or MetaCyc, so a group may be only a fragment of its pathway.

- ATP + H+ + L-Tyrosine + tRNA(Tyr) → PPi + AMP + L-Tyrosyl-tRNA(Tyr) in the cytosol. L-Tyrosine:tRNA(Tyr) ligase (AMP-forming) (EC 6.1.1.1), no gene assigned.
- ATP + L-Alanine + H+ + tRNA(Ala) → PPi + AMP + L-Alanyl-tRNA in the cytosol. L-Alanine:tRNA(Ala) ligase (AMP-forming) (EC 6.1.1.7), no gene assigned.
- ATP + L-Arginine + H+ + tRNA(Arg) → PPi + AMP + L-Arginyl-tRNA in the cytosol. L-Arginine:tRNA(Arg) ligase (AMP-forming) (EC 6.1.1.19), no gene assigned.
- ATP + H+ + L-Asparagine + tRNA(Asn) → PPi + AMP + Asn-tRNA(Asn) in the cytosol. L-Asparagine:tRNA(Asn) ligase (AMP-forming) (EC 6.1.1.22), no gene assigned.
- ATP + H+ + L-Cysteine + tRNA(Cys) → PPi + AMP + L-Cysteinyl-tRNA(Cys) in the cytosol. L-Cysteine:tRNA(Cys) ligase (AMP-forming) (EC 6.1.1.16), no gene assigned.
- ATP + L-Glutamine + H+ + tRNA(Gln) → PPi + AMP + Gln-tRNA(Gln) in the cytosol. L-Glutamine:tRNA(Gln) ligase (AMP-forming) (EC 6.1.1.18), no gene assigned.
- ATP + Glycine + H+ + tRNA(Gly) → PPi + AMP + Glycyl-tRNA(Gly) in the cytosol. Glycine:tRNA(Gly) ligase (AMP-forming) (EC 6.1.1.14), no gene assigned.
- ATP + H+ + L-Histidine + tRNA(His) → PPi + AMP + L-Histidyl-tRNA(His) in the cytosol. L-Histidine:tRNA(His) ligase (AMP-forming) (EC 6.1.1.21), no gene assigned.
- ATP + H+ + L-Isoleucine + tRNA(Ile) → PPi + AMP + L-Isoleucyl-tRNA(Ile) in the cytosol. L-Isoleucine:tRNA(Ile) ligase (AMP-forming) (EC 6.1.1.5), no gene assigned.
- ATP + H+ + L-Leucine + tRNA(Leu) → PPi + AMP + L-Leucyl-tRNA in the cytosol. L-Leucine:tRNA(Leu) ligase (AMP-forming) (EC 6.1.1.4), no gene assigned.
- ATP + L-Methionine + H+ + tRNA(Met) → PPi + AMP + L-Methionyl-tRNA in the cytosol. L-Methionine:tRNAMet ligase (AMP-forming) (EC 6.1.1.10), no gene assigned.
- ATP + L-Phenylalanine + H+ + tRNA(Phe) → PPi + AMP + L-Phenylalanyl-tRNA(Phe) in the cytosol. L-Phenylalanine:tRNA(Ala) ligase (AMP-forming) (EC 6.1.1.20), no gene assigned.
- ATP + H+ + L-Proline + tRNA(Pro) → PPi + AMP + L-Prolyl-tRNA(Pro) in the cytosol. L-Proline:tRNA(Pro) ligase (AMP-forming) (EC 6.1.1.15), no gene assigned.
- ATP + L-Serine + tRNA(Ser) → PPi + AMP + L-Seryl-tRNA(Ser) in the cytosol. L-Serine:tRNA(Ser) ligase (AMP-forming) (EC 6.1.1.11), no gene assigned.
- ATP + L-Threonine + tRNA(Thr) → PPi + AMP + L-Threonyl-tRNA(Thr) in the cytosol. L-Threonine:tRNA(Thr) ligase (AMP-forming) (EC 6.1.1.3), no gene assigned.
- ATP + L-Tryptophan + H+ + tRNA(Trp) → PPi + AMP + L-Tryptophanyl-tRNA(Trp) in the cytosol. L-Tryptophan -tRNA(Trp) ligase (AMP-forming) (EC 6.1.1.2), no gene assigned.
- ATP + H+ + L-Valine + tRNA(Val) → PPi + AMP + L-Valyl-tRNA(Val) in the cytosol. L-Valine:tRNAVal ligase (AMP-forming) (EC 6.1.1.9), no gene assigned.
- ATP + L-Aspartate + H+ + tRNA(Asp) → PPi + AMP + L-Aspartyl-tRNA(Asp) in the cytosol. L-Aspartate:tRNA(Asp) ligase (AMP-forming) (EC 6.1.1.12, 6.1.1.23), no gene assigned.

Subsystem: Aminoacyl-tRNA biosynthesis